Pelethenecus_faecipullorum_corn_gapFilled_adapted (ParkinsonLab/Chicken_microbiome): ethanol degradation II
Organism: an organism or community that the file does not name
26 reactions and 3 genes.

1. 2,5-dioxopentanoate:NADP+ 5-oxidoreductase (rxn00196_c0), EC 1.2.1.3, 1.1.1.70
   H2O + NADP + 2,5-Dioxopentanoate <-> 2 H+ + 2-Oxoglutarate + NADPH  (cytosol)
   Genes: k141_62_6360_7634

2. Acetaldehyde:NAD+ oxidoreductase (rxn00506_c0), EC 1.2.1.3, 1.1.1.70
   H2O + NAD + Acetaldehyde -> 2 H+ + NADH + Acetate  (cytosol)
   Genes: k141_62_6360_7634

3. 3-aminopropanal:NAD+ oxidoreductase (rxn00653_c0), EC 1.2.1.3, 1.1.1.70
   2 H+ + NADH + beta-Alanine <-> H2O + NAD + 3-Aminopropanal  (cytosol)
   Genes: k141_62_6360_7634

4. Glycerol:NAD+ oxidoreductase (rxn00763_c0), EC 1.1.1.21, 1.1.1.139
   NAD + Glycerol <-> H+ + NADH + D-Glyceraldehyde  (cytosol)
   Genes: k141_121_14547_15329 or k141_123_20084_17490

5. D-Glyceraldehyde:NAD+ oxidoreductase (rxn01286_c0), EC 1.2.1.3, 1.1.1.70
   H2O + NAD + D-Glyceraldehyde -> 2 H+ + NADH + Glycerate  (cytosol)
   Genes: k141_62_6360_7634

6. 4-Aminobutyraldehyde:NAD+ oxidoreductase (rxn01459_c0), EC 1.2.1.3, 1.1.1.70
   H2O + NADP + 4-Aminobutanal -> 2 H+ + NADPH + GABA  (cytosol)
   Genes: k141_62_6360_7634

7. 4-aminobutanal:NAD+ 1-oxidoreductase (rxn01851_c0), EC 1.2.1.3, 1.1.1.70
   H2O + NAD + 4-Aminobutanal -> 2 H+ + NADH + GABA  (cytosol)
   Genes: k141_62_6360_7634

8. Indole-3-acetaldehyde:NAD+ oxidoreductase (rxn01937_c0), EC 1.2.1.3, 1.1.1.70
   H2O + NAD + Indoleacetaldehyde <-> 2 H+ + NADH + Indoleacetate  (cytosol)
   Genes: k141_62_6360_7634

9. 2-Propyn-1-al:NAD+ oxidoreductase (rxn02106_c0), EC 1.2.1.3, 1.1.1.70
   H2O + NAD + 2-Propyn-1-al <-> 2 H+ + NADH + Propynoate  (cytosol)
   Genes: k141_62_6360_7634

10. D-Glucuronolactone:NAD+ oxidoreductase (rxn02122_c0), EC 1.2.1.3, 1.1.1.70
   2 H2O + NAD + Glucurone -> 3 H+ + NADH + D-Glucarate  (cytosol)
   Genes: k141_62_6360_7634

11. 4-Trimethylammoniobutanal:NAD+ 1-oxidoreductase (rxn02350_c0), EC 1.2.1.3, 1.1.1.70
   H2O + NAD + 4-Trimethylammoniobutanal <-> 2 H+ + NADH + gamma-butyrobetaine  (cytosol)
   Genes: k141_62_6360_7634

12. 3,4-Dihydroxyphenylacetaldehyde:NAD+ oxidoreductase (rxn02364_c0), EC 1.2.1.3, 1.1.1.70
   H2O + NAD + Protocatechuatealdehyde <-> 2 H+ + NADH + Homoprotocatechuate  (cytosol)
   Genes: k141_62_6360_7634

13. (S)-Methylmalonate semialdehyde:NAD+ oxidoreductase (rxn02729_c0), EC 1.2.1.3, 1.1.1.70
   H2O + NAD + 3-Oxo-2-methylpropanoate <-> 2 H+ + NADH + Methylmalonate  (cytosol)
   Genes: k141_62_6360_7634

14. Imidazole acetaldehyde:NAD+ oxidoreductase (rxn02853_c0), EC 1.2.1.3, 1.1.1.70
   H2O + NAD + Imidazole acetaldehyde <-> 2 H+ + NADH + 4-Imidazoleacetate  (cytosol)
   Genes: k141_62_6360_7634

15. 3alpha,7alpha-Dihydroxy-5beta-cholestan-26-al:NAD+ oxidoreductase (rxn03106_c0), EC 1.2.1.3, 1.1.1.70
   H2O + NAD + 3alpha,7alpha-Dihydroxy-5beta-cholestan-26-al <-> 2 H+ + NADH + 3alpha,7alpha-Dihydroxy-5beta-cholestanate  (cytosol)
   Genes: k141_62_6360_7634

16. 3,4-Dihydroxymandelaldehyde:NAD+ oxidoreductase (rxn03335_c0), EC 1.2.1.3, 1.1.1.70
   H2O + NAD + 3,4-Dihydroxymandelaldehyde <-> 2 H+ + NADH + Dihydroxymandelic acid  (cytosol)
   Genes: k141_62_6360_7634

17. 3-Methoxy-4-hydroxyphenylglycolaldehyde:NAD+ oxidoreductase (rxn03343_c0), EC 1.2.1.3, 1.1.1.70
   H2O + NAD + 3-Methoxy-4-hydroxyphenylglycolaldehyde <-> 2 H+ + NADH + Vanillylmandelic acid  (cytosol)
   Genes: k141_62_6360_7634

18. 5-Hydroxyindoleacetaldehyde:NAD+ oxidoreductase (rxn03354_c0), EC 1.2.1.3, 1.1.1.70
   H2O + NAD + 5-Hydroxyindoleacetaldehyde <-> 2 H+ + NADH + 5-Hydroxyindoleacetate  (cytosol)
   Genes: k141_62_6360_7634

19. N4-Acetylaminobutanal:NAD+ oxidoreductase (rxn03423_c0), EC 1.2.1.3, 1.1.1.70
   H2O + NAD + N4-Acetylaminobutanal <-> 2 H+ + NADH + 4-Acetamidobutanoate  (cytosol)
   Genes: k141_62_6360_7634

20. Chloroacetaldehyde:NAD+ oxidoreductase (rxn03598_c0), EC 1.2.1.3, 1.1.1.70
   H2O + NAD + 2-Chloroethanal <-> 2 H+ + NADH + Chloroacetic acid  (cytosol)
   Genes: k141_62_6360_7634

21. Aldehyde:NAD+ oxidoreductase (rxn04234_c0), EC 1.2.1.3, 1.1.1.70
   H2O + NAD + Perillaldehyde <-> 2 H+ + NADH + Perillic acid  (cytosol)
   Genes: k141_62_6360_7634

22. 1-octanal dehydrogenase (NAD+) (rxn09975_c0), EC 1.2.1.3, 1.1.1.70
   H2O + NAD + octanal <-> 2 H+ + NADH + octanoate  (cytosol)
   Genes: k141_62_6360_7634

23. fatty aldehyde dehydrogenase (rxn19124_c0), EC 1.2.1.3, 1.1.1.70
   H2O + NAD + 1-Octanal <-> 2 H+ + NADH + octanoate  (cytosol)
   Genes: k141_62_6360_7634

24. aldehyde dehydrogenase, putative / antiquitin, putative (rxn31363_c0), EC 1.2.1.3, 1.1.1.70
   H2O + NADP + Acetaldehyde -> 2 H+ + NADPH + Acetate  (cytosol)
   Genes: k141_62_6360_7634

25. 3-Butyn-1-al:NAD+ oxidoreductase (rxn33160_c0), EC 1.2.1.3, 1.1.1.70
   H2O + NAD + 3-Butyn-1-al <-> 2 H+ + NADH + 3-Butynoate  (cytosol)
   Genes: k141_62_6360_7634

26. ALDEHYDE DEHYDROGENASE (rxn38862_c0), EC 1.2.1.3, 1.1.1.70
   H2O + NAD + 2-Oxopropanal -> 2 H+ + Pyruvate + NADH  (cytosol)
   Genes: k141_62_6360_7634

Genes: k141_62_6360_7634, k141_121_14547_15329, k141_123_20084_17490